One subsystem of AGORA2 Staphylococcus aureus M1095, a genome-scale metabolic model of Staphylococcus aureus M1095, version 2.01: 19 reactions and 20 genes.

- 5 Methyltetrahydropteroyltri L glutamate + S-Adenosyl-L-homocysteine + H+ <=> S-Adenosyl-L-methionine + Tetrahydropteroyltri L glutamate in the cytosol. Methyltransferase (EC 2.1.1.-), encoded by U5Q_RS05630.
- S-Adenosyl-L-homocysteine + H2O <=> Adenine + S-Ribosyl-L-homocysteine in the cytosol. S-adenosylhomocysteine nucleosidase reversible (EC 3.2.2.9), encoded by U5Q_RS12470 and U5Q_RS12470.
- S-Ribosyl-L-homocysteine => 4,5-dihydroxy-2,3-pentanedione + L-homocysteine in the cytosol. S-ribosylhomocysteine cleavage enzyme (EC 4.4.1.21), encoded by U5Q_RS15205.
- L-homocysteine + L-serine => L-cystathionine + H2O in the cytosol. Cystathionine Beta-Synthase (EC 4.2.1.22), encoded by 1158468.3.344_8.peg or 1158468.3.400_5.peg.
- L-cystathionine + H2O => 2-Oxobutanoate + L-cysteine + Ammonium in the cytosol. Cystathionine G-Lyase (EC 4.4.1.1), encoded by U5Q_RS06010.
- H2O + O-Succinyl-L-homoserine <=> 2-Oxobutanoate + H+ + Ammonium + Succinate in the cytosol. O-succinylhomoserine lyase (elimination), reversible (EC 4.2.99.9), encoded by U5Q_RS05645.
- L-cysteine + O-Succinyl-L-homoserine <=> L-cystathionine + H+ + Succinate in the cytosol. O-succinylhomoserine lyase reversible (EC 4.2.99.9), encoded by U5Q_RS05645.
- L-cystathionine + H2O => L-homocysteine + Ammonium + Pyruvate in the cytosol. cystathionine b-lyase (EC 4.4.1.8), encoded by U5Q_RS05640.
- 5-Methyltetrahydrofolate + L-homocysteine => H+ + L-methionine + 5,6,7,8-Tetrahydrofolate in the cytosol. Methionine Synthase (EC 2.1.1.13), no gene assigned.
- ATP + H2O + L-methionine => S-Adenosyl-L-methionine + phosphate + Diphosphate in the cytosol. Methionine Adenosyltransferase (EC 2.5.1.6), encoded by U5Q_RS13410.
- L-Methionine Sulfoxide + Reduced thioredoxin <=> H2O + L-methionine + Oxidized thioredoxin in the cytosol. L-methionine-S-oxide reductase, reversible (EC 1.8.4.13, 1.8.4.14), encoded by U5Q_RS11310 or U5Q_RS17805.
- O-Acetyl-L-serine + Reduced thioredoxin + thiosulfate(2-) <=> Acetate + L-cysteine + H+ + Sulfite + Oxidized thioredoxin in the cytosol. cysteine synthase (Thiosulfate) (EC 2.5.1.47), encoded by U5Q_RS06555 or U5Q_RS04460.
- L-cysteine + H2O => Hydrogen sulfide + Ammonium + Pyruvate in the cytosol. Cysteine Desulfhydrase (EC 4.4.1.1), encoded by U5Q_RS06010 or U5Q_RS05640.
- O-Acetyl-L-serine + Hydrogen sulfide => Acetate + L-cysteine + H+ in the cytosol. cysteine synthase (EC 2.5.1.47), encoded by 1158468.3.344_8.peg or 1158468.3.400_5.peg.
- O-Acetyl-L-homoserine + L-cysteine => Acetate + L-cystathionine + H+ in the cytosol. O-Acetyl-L-homoserine succinate-lyase (adding cysteine) (EC 2.5.1.48), encoded by 1158468.3.271.peg.
- 5 Methyltetrahydropteroyltri L glutamate + L-homocysteine => L-methionine + Tetrahydropteroyltri L glutamate in the cytosol. 5 methyltetrahydropteroyltriglutamate homocysteine S methyltransferase (EC 2.1.1.14), encoded by 1158468.3.268_18.peg.
- Acetyl-CoA + L-homoserine <=> O-Acetyl-L-homoserine + CoA in the cytosol. homoserine O-trans-acetylase (EC 2.3.1.31), encoded by 1158468.3.2687.peg.
- Acetyl-CoA + L-serine => O-Acetyl-L-serine + CoA in the cytosol. Serine acetyltransferase (EC 2.3.1.30), encoded by 1158468.3.1321_3.peg or 1158468.3.416_1.peg.
- L-serine => Ammonium + Pyruvate in the cytosol. L-Serine Ammonia-Lyase Ec:4.3.1.17, encoded by U5Q_RS17165 and U5Q_RS17160.

Subsystem: Methionine and cysteine metabolism